di-trans,poly-cis-undecaprenyl phosphate biosynthesis in an organism or community that the file does not name
Subsystem of C_beijerinckii_13821 (DriesClose/Validation-PaRMMoSaHN), a genome-scale metabolic model of an organism or community that the file does not name. It holds 9 reactions and 2 genes.

- 7 Isopentenyldiphosphate + trans,trans,cis-Geranylgeranyl diphosphate → 7 PPi + 7 H+ + Bactoprenyl diphosphate in the cytosol. (2E,6E)-farnesyl-diphosphate:isopentenyl-diphosphate cistransferase (adding 8 isopentenyl units) (EC 2.5.1.31), encoded by EGBHEG_19630.
- H2O + Bactoprenyl diphosphate → Phosphate + 2 H+ + Undecaprenylphosphate in the cytosol. Undecaprenyl-diphosphate phosphohydrolase (EC 3.6.1.27), encoded by EGBHEG_18475.
- H+ + Isopentenyldiphosphate + trans,trans,cis-Geranylgeranyl diphosphate → PPi + ditrans,dicis-Pentaprenyl diphosphate in the cytosol. trans,trans,cis-geranylgeranyl-diphosphate:isopentenyl-diphosphate (EC 2.5.1.31), encoded by EGBHEG_19630.
- Isopentenyldiphosphate + ditrans,dicis-Pentaprenyl diphosphate → PPi + H+ + ditrans,tricis-Hexaprenyl diphosphate in the cytosol. ditrans,dicis-pentaprenyl-diphosphate:isopentenyl-diphosphate (EC 2.5.1.31), encoded by EGBHEG_19630.
- Isopentenyldiphosphate + ditrans,tricis-Hexaprenyl diphosphate → PPi + H+ + ditrans,tetracis-Heptaprenyl diphosphate in the cytosol. ditrans,tricis-hexaprenyl-diphosphate:isopentenyl-diphosphate (EC 2.5.1.31), encoded by EGBHEG_19630.
- Isopentenyldiphosphate + ditrans,tetracis-Heptaprenyl diphosphate → PPi + H+ + ditrans,pentacis-Octaprenyl diphosphate in the cytosol. ditrans,tetracis-heptaprenyl-diphosphate:isopentenyl-diphosphate (EC 2.5.1.31), encoded by EGBHEG_19630.
- Isopentenyldiphosphate + ditrans,pentacis-Octaprenyl diphosphate → PPi + H+ + ditrans,hexacis-Nonaprenyl diphosphate in the cytosol. ditrans,pentacis-octaprenyl-diphosphate:isopentenyl-diphosphate (EC 2.5.1.31), encoded by EGBHEG_19630.
- Isopentenyldiphosphate + ditrans,hexacis-Nonaprenyl diphosphate → PPi + 3 H+ + all trans Decaprenyl diphosphate in the cytosol. ditrans,hexacis-nonaprenyl-diphosphate:isopentenyl-diphosphate (EC 2.5.1.31), encoded by EGBHEG_19630.
- Isopentenyldiphosphate + all trans Decaprenyl diphosphate → PPi + H+ + Bactoprenyl diphosphate in the cytosol. Di-trans-poly-cis-decaprenylcistransferase (EC 2.5.1.31), encoded by EGBHEG_19630.

Genes: EGBHEG_18475, EGBHEG_19630